Bile acid metabolism in Escherichia coli P0298942 11
Subsystem of AGORA2 Escherichia coli P0298942 11, a genome-scale metabolic model of Escherichia coli P0298942 11, version 2.01. It holds 3 reactions.

1. 7-alpha-hydroxysteroid dehydrogenase (7AHSDH)
   Cholate + NAD+ ⇌ 3alpha,12alpha-Dihydroxy-7-oxo-5beta-cholanate + H+ + NADH  (cytosol)

2. 7-alpha hydroxysteroid dehydrogenase, NAD+ dependent, cholate specific, periplasmatic (7AHSDHepp)
   Cholate [periplasm] + NAD+ [cytosol] ⇌ 3alpha,12alpha-Dihydroxy-7-oxo-5beta-cholanate [periplasm] + H+ [cytosol] + NADH [cytosol]

3. 7-alpha hydroxysteroid dehydrogenase, NAD+ dependent, chenodeoxycholate specific, periplasmatic (CDCA7aHSDHepp)
   chenodeoxycholate [periplasm] + NAD+ [cytosol] ⇌ 7-Dehydrochenodeoxycholate [periplasm] + H+ [cytosol] + NADH [cytosol]